Transport, Outer Membrane in an organism or community that the file does not name
Subsystem of P2_G9 (Mvgnu/glyclact), a genome-scale metabolic model of an organism or community that the file does not name. It holds 93 reactions and 34 genes.
The model file names no subsystems; reactions are grouped by the subsystem or pathway that their identifiers have in BiGG, VMH, KEGG or MetaCyc, so a group may be only a fragment of its pathway.

reaction | equation | compartment | EC | gene rule | PMID
1,4-alpha-D-glucan transport via diffusion (extracellular to periplasm) irreversible | 1,4-alpha-D-glucan [extracellular space] → 1,4-alpha-D-glucan [periplasm] | several | 2.4.1.161 | KEHDBFFF_04155 or KEHDBFFF_04314 | -
2 5 diketo D gluconate transport via diffusion  extracellular to periplasm | 2,5-diketo-D-gluconate [extracellular space] ⇌ 2,5-diketo-D-gluconate [periplasm] | several | - | - | -
2-oxobutanoate transport via diffusion (extracellular to periplasm) | 2-Oxobutanoate [extracellular space] ⇌ 2-Oxobutanoate [periplasm] | several | - | KEHDBFFF_00435 or KEHDBFFF_00470 | -
3-methylbutanoic acid transport via diffusion (extracellular to periplasm) | 3-Methylbutanoic acid [extracellular space] ⇌ 3-Methylbutanoic acid [periplasm] | several | - | KEHDBFFF_00435 or KEHDBFFF_00470 | -
Protocatechuate outher membrane transport | 3,4-Dihydroxybenzoate [extracellular space] ⇌ 3,4-Dihydroxybenzoate [periplasm] | several | - | - | -
P-aminobenzoyl glutamate transport via diffusion (extracellular to periplasm) | 4-aminobenzoyl-glutamate [extracellular space] ⇌ 4-aminobenzoyl-glutamate [periplasm] | several | - | KEHDBFFF_03080 or KEHDBFFF_03472 | -
4-hydroxybenzaldehyde transport via diffusion (extracellular to periplasm) | 4-Hydroxybenzaldehyde [extracellular space] ⇌ 4-Hydroxybenzaldehyde [periplasm] | several | - | KEHDBFFF_00435 or KEHDBFFF_00470 | -
4-Hydroxybenzoate transport (extracellular) | 4-Hydroxybenzoate [extracellular space] ⇌ 4-Hydroxybenzoate [periplasm] | several | - | KEHDBFFF_00435 or KEHDBFFF_00470 | -
Nicotinic acid transport | 6-Hydroxynicotinate [extracellular space] ⇌ 6-Hydroxynicotinate [periplasm] | several | - | - | -
N-acetylneuraminate transport via diffusion (extracellular to periplasm) | N-Acetylneuraminate [extracellular space] ⇌ N-Acetylneuraminate [periplasm] | several | - | KEHDBFFF_00654 or KEHDBFFF_03080 | -
Adenosine transport via diffusion (extracellular to periplasm) | Adenosine [extracellular space] ⇌ Adenosine [periplasm] | several | - | KEHDBFFF_00084 | -
Ai2 transport, outer membrane | (2R,4S)-2-methyl-2,3,3,4-tetrahydroxytetrahydrofuran [extracellular space] ⇌ (2R,4S)-2-methyl-2,3,3,4-tetrahydroxytetrahydrofuran [periplasm] | several | - | KEHDBFFF_03080 or KEHDBFFF_03472 | -
L Alaninylhistidine transport via diffusion  extracellular to periplasm | L alaninylhistidine [extracellular space] ⇌ L alaninylhistidine [periplasm] | several | - | - | -
L Alaninylleucine transport via diffusion  extracellular to periplasm | L alaninylleucine [extracellular space] ⇌ L alaninylleucine [periplasm] | several | - | - | -
L Alaninylthreonine transport via diffusion  extracellular to periplasm | L alaninylthreonine [extracellular space] ⇌ L alaninylthreonine [periplasm] | several | - | - | -
L Alaninyltryptophan transport via diffusion  extracellular to periplasm | L alaninyltryptophan [extracellular space] ⇌ L alaninyltryptophan [periplasm] | several | - | - | -
Ampicilin transport  extracellular | Ampicillin [extracellular space] ⇌ Ampicillin [periplasm] | several | - | - | -
Arsenate transporter (extracellular to periplasm) | Arsenate [extracellular space] ⇌ Arsenate [periplasm] | several | - | KEHDBFFF_00435 or KEHDBFFF_00470 | -
Beta alanyl L alanine transport via diffusion  extracellular to periplasm | Beta alanylL alanine [extracellular space] ⇌ Beta alanylL alanine [periplasm] | several | - | - | -
Beta alanyl beta alanine transport via diffusion  extracellular to periplasm | Beta alanyl beta alanine [extracellular space] ⇌ Beta alanyl beta alanine [periplasm] | several | - | - | -
Beta alanyl L glycine transport via diffusion  extracellular to periplasm | Beta alanylL glycine [extracellular space] ⇌ Beta alanylL glycine [periplasm] | several | - | - | -
L Histidinylglycine transport via diffusion  extracellular to periplasm | Beta alanylL leucine [extracellular space] ⇌ Beta alanylL leucine [periplasm] | several | - | - | -
Beta Alaninamide transport via diffusion  extracellular to periplasm | Beta Alaninamide [extracellular space] ⇌ Beta Alaninamide [periplasm] | several | - | - | -
Butanol transport via diffusion (extracellular to periplasm) | Butanol [extracellular space] ⇌ Butanol [periplasm] | several | - | KEHDBFFF_00435 or KEHDBFFF_00470 | -
Benzyl alcohol transport via diffusion (extraorganism to periplasm) | Benzyl alcohol [periplasm] ⇌ Benzyl alcohol [extracellular space] | several | - | KEHDBFFF_00435 or KEHDBFFF_00470 | -
Benzaldehyde transport via diffusion (Extra-organism to periplasm) | Benzaldehyde [periplasm] ⇌ Benzaldehyde [extracellular space] | several | - | KEHDBFFF_00435 or KEHDBFFF_00470 | -
Benzoate transport via diffusion (extracellular to periplasm) | Benzoate [extracellular space] ⇌ Benzoate [periplasm] | several | - | KEHDBFFF_00435 or KEHDBFFF_00470 | -
L Carnosine transport via diffusion  extracellular to periplasm | L-Carnosine [extracellular space] ⇌ L-Carnosine [periplasm] | several | - | - | -
CHOLS LPAREN ex RPAREN | Choline sulfate [extracellular space] ⇌ Choline sulfate [periplasm] | several | - | - | -
Chloramphenicol transport via TolC system | Chloramphenicol [periplasm] + H+ [periplasm] → Chloramphenicol [extracellular space] + H+ [cytosol] | several | - | (KEHDBFFF_00162 and KEHDBFFF_00163 and KEHDBFFF_02399) or (KEHDBFFF_00163 and KEHDBFFF_02399 and KEHDBFFF_03846) or (KEHDBFFF_02412 and KEHDBFFF_02413 and KEHDBFFF_02414) or (KEHDBFFF_04030 and KEHDBFFF_04031 and KEHDBFFF_04032) | -
Conyferyl alcohol transport via diffusion  extracellular to periplasm | Coniferol [extracellular space] ⇌ Coniferol [periplasm] | several | - | - | -
Cromate transport via diffusion (extracellular to periplasm) | Chromate [extracellular space] ⇌ Chromate [periplasm] | several | - | KEHDBFFF_00435 or KEHDBFFF_00470 | -
Cupper transport via ton system  extracellular | Copper [extracellular space] + H+ [periplasm] → Copper [periplasm] + H+ [cytosol] | several | - | KEHDBFFF_00431 and KEHDBFFF_00432 and KEHDBFFF_03599 | -
Deoxyadenosine transport via diffusion (extracellular to periplasm) | Deoxyadenosine [extracellular space] ⇌ Deoxyadenosine [periplasm] | several | - | KEHDBFFF_00084 | -
Deoxycytidine transport via diffusion (extracellular to periplasm) | Deoxycytidine [extracellular space] ⇌ Deoxycytidine [periplasm] | several | - | KEHDBFFF_00084 | -
Fatty acid (dodecanoate) transport via facilitated irreversible diffusion (extracellular to periplasm) | Dodecanoate (n-C12:0) [extracellular space] → Dodecanoate (n-C12:0) [periplasm] | several | - | KEHDBFFF_02975 | -
D lysine transport via diffusion  extracellular to periplasm | D-Lysine [extracellular space] ⇌ D-Lysine [periplasm] | several | - | - | -
Doxorubicin transport via TolC system | Doxorubicin [periplasm] + H+ [periplasm] → Doxorubicin [extracellular space] + H+ [cytosol] | several | - | (KEHDBFFF_00162 and KEHDBFFF_00163 and KEHDBFFF_02399) or (KEHDBFFF_00163 and KEHDBFFF_02399 and KEHDBFFF_03846) | -
Deoxyuridine transport via diffusion (extracellular to periplasm) | Deoxyuridine [extracellular space] ⇌ Deoxyuridine [periplasm] | several | - | KEHDBFFF_00084 | -
FAD transport, outer membrane | Flavin adenine dinucleotide oxidized [periplasm] ⇌ Flavin adenine dinucleotide oxidized [extracellular space] | several | - | KEHDBFFF_03080 or KEHDBFFF_03472 | -
Ferric-dicitrate transport via ton system (extracellular) | Fe(III)dicitrate [extracellular space] + H+ [periplasm] → Fe(III)dicitrate [periplasm] + H+ [cytosol] | several | - | (KEHDBFFF_00431 and KEHDBFFF_00432 and KEHDBFFF_03605) or (KEHDBFFF_00431 and KEHDBFFF_00432 and KEHDBFFF_03599 and KEHDBFFF_04644) or (KEHDBFFF_02435 and KEHDBFFF_02436 and KEHDBFFF_02650 and KEHDBFFF_04192) or (KEHDBFFF_02435 and KEHDBFFF_02436 and KEHDBFFF_03605 and KEHDBFFF_04192) | -
Ferric 2,3-dihydroxybenzoylserine transport via ton system (extracellular) | Ferric 2,3-dihydroxybenzoylserine [extracellular space] + H+ [periplasm] → Ferric 2,3-dihydroxybenzoylserine [periplasm] + H+ [cytosol] | several | - | (KEHDBFFF_00431 and KEHDBFFF_00432 and KEHDBFFF_03605) or (KEHDBFFF_02435 and KEHDBFFF_02436 and KEHDBFFF_02650) or (KEHDBFFF_02435 and KEHDBFFF_02436 and KEHDBFFF_03123) or (KEHDBFFF_02435 and KEHDBFFF_02436 and KEHDBFFF_03605) or (KEHDBFFF_02435 and KEHDBFFF_02436 and KEHDBFFF_04644) or (KEHDBFFF_02435 and KEHDBFFF_02436 and KEHDBFFF_02650 and KEHDBFFF_03123) or (KEHDBFFF_02435 and KEHDBFFF_02436 and KEHDBFFF_03123 and KEHDBFFF_03605) or (KEHDBFFF_02435 and KEHDBFFF_02436 and KEHDBFFF_03605 and KEHDBFFF_04644) | -
Fe-enterobactin transport via ton system (extracellular) | Fe-enterobactin [extracellular space] + H+ [periplasm] → Fe-enterobactin [periplasm] + H+ [cytosol] | several | - | (KEHDBFFF_00279 and KEHDBFFF_02435 and KEHDBFFF_02436) or (KEHDBFFF_00431 and KEHDBFFF_00432 and KEHDBFFF_03605) or (KEHDBFFF_00279 and KEHDBFFF_02435 and KEHDBFFF_02436 and KEHDBFFF_02650) or (KEHDBFFF_00279 and KEHDBFFF_02435 and KEHDBFFF_02436 and KEHDBFFF_03605) or (KEHDBFFF_00431 and KEHDBFFF_00432 and KEHDBFFF_03599 and KEHDBFFF_03606) | -
Ferroxamine transport via ton system (extracellular) | Generic ferrioxamine-Fe-III [extracellular space] + H+ [periplasm] → Generic ferrioxamine-Fe-III [periplasm] + H+ [cytosol] | several | - | (KEHDBFFF_00431 and KEHDBFFF_00432 and KEHDBFFF_03599) or (KEHDBFFF_00431 and KEHDBFFF_00432 and KEHDBFFF_03605) or (KEHDBFFF_02435 and KEHDBFFF_02436 and KEHDBFFF_03807) or (KEHDBFFF_01250 and KEHDBFFF_02435 and KEHDBFFF_02436 and KEHDBFFF_02650) or (KEHDBFFF_02435 and KEHDBFFF_02436 and KEHDBFFF_02650 and KEHDBFFF_03807) or (KEHDBFFF_02435 and KEHDBFFF_02436 and KEHDBFFF_03605 and KEHDBFFF_03807) | -
Ferulate transport via diffusion  extracellular to periplasm | Ferulate [extracellular space] ⇌ Ferulate [periplasm] | several | - | - | -
FMN transport, outer membrane | FMN C17H19N4O9P [periplasm] ⇌ FMN C17H19N4O9P [extracellular space] | several | - | KEHDBFFF_03080 or KEHDBFFF_03472 | -
Fusidic acid transport via TolC system | Fusidic acid [periplasm] + H+ [periplasm] → Fusidic acid [extracellular space] + H+ [cytosol] | several | - | (KEHDBFFF_00162 and KEHDBFFF_00163 and KEHDBFFF_02399) or (KEHDBFFF_00163 and KEHDBFFF_02399 and KEHDBFFF_03846) | -
L Glycinylglutamine transport via diffusion  extracellular to periplasm | L glycinylglutamine [extracellular space] ⇌ L glycinylglutamine [periplasm] | several | - | - | -
L Histidinylglycine transport via diffusion  extracellular to periplasm | L glycinylglutamate [extracellular space] ⇌ L glycinylglutamate [periplasm] | several | - | - | -
L Glycinylglycine transport via diffusion  extracellular to periplasm | Glycylglycine [extracellular space] ⇌ Glycylglycine [periplasm] | several | - | - | -
L Glycinylmethionine transport via diffusion  extracellular to periplasm | L Glycinylmethionine [extracellular space] ⇌ L Glycinylmethionine [periplasm] | several | - | - | -
L GlyPhe transport via diffusion  extracellular to periplasm | Glycylphenylalanine [extracellular space] ⇌ Glycylphenylalanine [periplasm] | several | - | - | -
L Glycinylserine transport via diffusion  extracellular to periplasm | L glycinylserine [extracellular space] ⇌ L glycinylserine [periplasm] | several | - | - | -
Guanine transport via diffusion (extracellular to periplasm) | Guanine [extracellular space] ⇌ Guanine [periplasm] | several | - | KEHDBFFF_00084 or KEHDBFFF_00435 or KEHDBFFF_00470 | -
Bicarbonate transport via diffusion (extracellular to periplasm) | Bicarbonate [extracellular space] ⇌ Bicarbonate [periplasm] | several | - | - | -
Hexadecanoate transport via facilitated irreversible diffusion (extracellular to periplasm) | Hexadecanoate (n-C16:0) [extracellular space] → Hexadecanoate (n-C16:0) [periplasm] | several | - | KEHDBFFF_02975 | -
Hexadecenoate transport via facilitated irreversible diffusion (extracellular to periplasm) | Hexadecenoate (n-C16:1) [extracellular space] → Hexadecenoate (n-C16:1) [periplasm] | several | - | KEHDBFFF_02975 | -
L Histidinylglycine transport via diffusion  extracellular to periplasm | L histidinylglycine [extracellular space] ⇌ L histidinylglycine [periplasm] | several | - | - | -
L Histidinylhistidine transport via diffusion  extracellular to periplasm | L histidinylhistidine [extracellular space] ⇌ L histidinylhistidine [periplasm] | several | - | - | -
4-hydroxyphenylacetate transport via diffusion (extracellular to periplasm) | 4-Hydroxyphenylacetate [extracellular space] ⇌ 4-Hydroxyphenylacetate [periplasm] | several | - | KEHDBFFF_03080 or KEHDBFFF_03472 | -
Isobutyrate transport via diffusion (extracellular to periplasm) | Isobutyrate [extracellular space] ⇌ Isobutyrate [periplasm] | several | - | KEHDBFFF_00435 or KEHDBFFF_00470 | -
Indole 3 acetate transport  exterior | Indole 3 acetate [periplasm] ⇌ Indole 3 acetate [extracellular space] | several | - | - | -
Inosine transport via diffusion (extracellular to periplasm) | Inosine [extracellular space] ⇌ Inosine [periplasm] | several | - | KEHDBFFF_00084 | -
L-cysteate transport via ABC system  (extracellular to periplasm) | L-Cysteate [extracellular space] ⇌ L-Cysteate [periplasm] | several | - | KEHDBFFF_00435 or KEHDBFFF_00470 | -
Leucylleucine transport via diffusion  extracellular to periplasm | Leucylleucine [extracellular space] ⇌ Leucylleucine [periplasm] | several | - | - | -
Maltohexaose transport via diffusion (extracellular to periplasm) irreversible | Maltohexaose [extracellular space] → Maltohexaose [periplasm] | several | - | KEHDBFFF_04155 or KEHDBFFF_04314 | -
MaltopentaoseMaltotriose transport via diffusion (extracellular to periplasm) irreversible | Maltopentaose [extracellular space] → Maltopentaose [periplasm] | several | - | KEHDBFFF_04155 or KEHDBFFF_04314 | -
Maltotriose transport via diffusion (extracellular to periplasm) irreversible | Maltotriose [extracellular space] → Maltotriose [periplasm] | several | - | KEHDBFFF_04155 or KEHDBFFF_04314 | -
MaltotetraoseMaltotriose transport via diffusion (extracellular to periplasm) irreversible | Maltotetraose [extracellular space] → Maltotetraose [periplasm] | several | - | KEHDBFFF_04155 or KEHDBFFF_04314 | -
MaltoseMaltotriose transport via diffusion (extracellular to periplasm) irreversible | Maltose [extracellular space] → Maltose [periplasm] | several | - | KEHDBFFF_04155 or KEHDBFFF_04314 | -
1-O-methyl-Beta-D-glucuronate via diffusion (extracellular) | 1-O-methyl-Beta-D-glucuronate [extracellular space] ⇌ 1-O-methyl-Beta-D-glucuronate [periplasm] | several | - | KEHDBFFF_03080 or KEHDBFFF_03472 | -
M xylene  outer membrane porin transport | M-Xylene [extracellular space] ⇌ M-Xylene [periplasm] | several | - | - | -
Nitrogen exchange, diffusion (extra-organism to periplasm) | Nitrogen [extracellular space] ⇌ Nitrogen [periplasm] | several | - | KEHDBFFF_00435 or KEHDBFFF_00470 | -
Octadecanoate transport via facilitated irreversible diffusion (extracellular to periplasm) | Octadecanoate (n-C18:0) [extracellular space] → Octadecanoate (n-C18:0) [periplasm] | several | - | KEHDBFFF_02975 | -
Octadecenoate (n-C18:1) transport via facilitated irreversible diffusion (extracellular to periplasm) | Octadecenoate (n-C18:1) [extracellular space] → Octadecenoate (n-C18:1) [periplasm] | several | - | KEHDBFFF_02975 | -
Oxalate:Formate antiporter (extracellular to periplasm) | Oxalate [extracellular space] ⇌ Oxalate [periplasm] | several | - | KEHDBFFF_00435 or KEHDBFFF_00470 | -
Heme ton dependend transport system  extracellular to periplasm | H+ [periplasm] + Protoheme [extracellular space] → H+ [cytosol] + Protoheme [periplasm] | several | - | KEHDBFFF_00431 and KEHDBFFF_00432 and KEHDBFFF_02677 and KEHDBFFF_03599 | -
Propanol transport via diffusion (extracellular to periplasm) | 1-Propanol [extracellular space] ⇌ 1-Propanol [periplasm] | several | - | KEHDBFFF_00435 or KEHDBFFF_00470 | -
Pentanoate transport via diffusion (extracellular to periplasm) | Pentanoate [extracellular space] ⇌ Pentanoate [periplasm] | several | - | KEHDBFFF_00435 or KEHDBFFF_00470 | -
P xylene  outer membrane porin transport | P-methyltoluene [extracellular space] ⇌ P-methyltoluene [periplasm] | several | - | - | -
R 3 Hydroxy acid transport diffusion C101  extracellular to periplasm | 3 Hydroxy 4Z decenic acid [periplasm] ⇌ 3 Hydroxy 4Z decenic acid [extracellular space] | several | - | - | -
Salmochelin S4 Fe III transport via ton system extracellular | H+ [periplasm] + Salmochelin-S4-Fe-III [extracellular space] → H+ [cytosol] + Salmochelin-S4-Fe-III [periplasm] | several | - | (KEHDBFFF_02435 and KEHDBFFF_02436 and KEHDBFFF_02650) or (KEHDBFFF_02435 and KEHDBFFF_02436 and KEHDBFFF_03605) or (KEHDBFFF_00279 and KEHDBFFF_02435 and KEHDBFFF_02436 and KEHDBFFF_02650) or (KEHDBFFF_02435 and KEHDBFFF_02436 and KEHDBFFF_02650 and KEHDBFFF_03123) | -
Siroheme ton dependend transport system  extracellular to periplasm | H+ [periplasm] + Siroheme [extracellular space] → H+ [cytosol] + Siroheme [periplasm] | several | - | KEHDBFFF_00431 and KEHDBFFF_00432 and KEHDBFFF_02677 and KEHDBFFF_03599 | -
Trinitrotoluene transport via diffusion  extracellular to periplasm  irreversible | 2 4 6 Trinitrotoluene [extracellular space] → 2 4 6 Trinitrotoluene [periplasm] | several | - | - | -
Toluene  outer membrane porin transport | Toluene [extracellular space] ⇌ Toluene [periplasm] | several | - | KEHDBFFF_00435 or KEHDBFFF_00470 | -
Tetradecanoate transport via facilitated irreversible diffusion (extracellular to periplasm) | Tetradecanoate (n-C14:0) [extracellular space] → Tetradecanoate (n-C14:0) [periplasm] | several | - | KEHDBFFF_02975 | -
Tetradecenoate transport via facilitated irreversible diffusion (extracellular to periplasm) | Tetradecenoate (n-C14:1) [extracellular space] → Tetradecenoate (n-C14:1) [periplasm] | several | - | KEHDBFFF_02975 | -
Tetracycline transport via TolC system | H+ [periplasm] + Tetracycline [periplasm] → H+ [cytosol] + Tetracycline [extracellular space] | several | - | (KEHDBFFF_00162 and KEHDBFFF_00163 and KEHDBFFF_02399) or (KEHDBFFF_00163 and KEHDBFFF_02399 and KEHDBFFF_03846) or (KEHDBFFF_02412 and KEHDBFFF_02413 and KEHDBFFF_02414) or (KEHDBFFF_04030 and KEHDBFFF_04031 and KEHDBFFF_04032) | -
Uridine transport via diffusion (extracellular to periplasm) | Uridine [extracellular space] ⇌ Uridine [periplasm] | several | - | KEHDBFFF_00084 | -
Vanillin transport via diffusion  extracellular to periplasm | Vanillin [extracellular space] ⇌ Vanillin [periplasm] | several | - | - | -
Vanillate transport via diffusion  extracellular to periplasm | Vanillate [extracellular space] ⇌ Vanillate [periplasm] | several | - | - | -
Novobiocin transport via diffusion (extracellular to periplasm) | Novobiocin [extracellular space] ⇌ Novobiocin [periplasm] | several | - | none (spontaneous) | -
Novobiocin transport via TolC system | H+ [periplasm] + Novobiocin [periplasm] → H+ [cytosol] + Novobiocin [extracellular space] | several | - | (KEHDBFFF_00162 and KEHDBFFF_00163 and KEHDBFFF_02399) or (KEHDBFFF_00163 and KEHDBFFF_02399 and KEHDBFFF_03846) | -